Citric Acid Cycle in an organism or community that the file does not name
Subsystem of bg11-EX_photon_e:95.61-rnase_mutant_30Context_Model (extrevaro/e-merlin), a genome-scale metabolic model of an organism or community that the file does not name. It holds 6 reactions and 7 genes.
The model file names no subsystems; reactions are grouped by the subsystem or pathway that their identifiers have in BiGG, VMH, KEGG or MetaCyc, so a group may be only a fragment of its pathway.

1. Fumarase (FUM), EC 4.2.1.2
   H2O + Fumarate <=> L-Malate  (cytosol)
   Genes: SGL_RS13465

2. Malate dehydrogenase (MDH), EC 1.1.1.299, 1.1.1.37
   NAD+ + L-Malate <=> H+ + NADH + Oxaloacetate  (cytosol)
   Genes: SGL_RS14885

3. Citrate synthase (CS), EC 2.3.3.1, 2.3.3.16, 2.3.3.3
   H2O + Acetyl-CoA + Oxaloacetate => H+ + CoA + Citrate  (cytosol)
   Genes: SGL_RS13790

4. Aconitate hydratase (ACONT), EC 4.2.1.3
   Citrate <=> Isocitrate  (cytosol)
   Genes: SGL_RS17360

5. Isocitrate dehydrogenase (NADP) (ICDHyr), EC 1.1.1.42
   NADP+ + Isocitrate => NADPH + CO2 + 2-Oxoglutarate  (cytosol)
   Genes: SGL_RS03210

6. Succinyl-CoA synthetase (ADP-forming) (SUCOAS), EC 6.2.1.5
   ATP C10H12N5O13P3 + CoA + Succinate <=> ADP C10H12N5O10P2 + Phosphate + Succinyl-CoA  (cytosol)
   Genes: SGL_RS03770 and SGL_RS11225